Taurine and hypotaurine metabolism - Yersinia pestis D106004
KEGG pathway ypd00430
Organism: Yersinia pestis D106004 (Prokaryotes > Bacteria > Enterobacteria > Yersinia)
Genes are placed on KEGG's reference pathway by orthology. The organism may not use every step.
Class: Metabolism > Metabolism of other amino acids

## Phosphate acetyltransferase-acetate kinase pathway, acetyl-CoA => acetate (module M00579, complete in this genome)
1. Acetyl-CoA <=> Acetyl phosphate. Acetyl-CoA + Orthophosphate <=> CoA + Acetyl phosphate (R00230, EC 2.3.1.8). Catalysed by phosphate acetyltransferase: YPD4_2447.
2. Acetyl phosphate <=> Acetate. ATP + Acetate <=> ADP + Acetyl phosphate (R00315, EC 2.7.2.1). Catalysed by acetate kinase: ackA (YPD4_2448).

## Further reactions
Taurine => 5-L-Glutamyl-taurine. (5-L-Glutamyl)-peptide + Taurine <=> Peptide + 5-L-Glutamyl-taurine (R01687, EC 2.3.2.2). Catalysed by gamma-glutamyltranspeptidase / glutathione hydrolase: ggt (YPD4_2802).
Taurine => Aminoacetaldehyde + Sulfite. Taurine + 2-Oxoglutarate + Oxygen <=> Sulfite + Aminoacetaldehyde + Succinate + CO2 (R05320, EC 1.14.11.17). Catalysed by taurine dioxygenase: tauD (YPD4_0162).

## Modules complete in this genome
Phosphate acetyltransferase-acetate kinase pathway, acetyl-CoA => acetate (M00579)
